One subsystem of Lactobacillus acetotolerans strain BM-LA14527 (Tjmoutinho/Lactobacillus), a genome-scale metabolic model of Lactobacillus acetotolerans: 7 reactions and 5 genes.
The model file names no subsystems; reactions are grouped by the subsystem or pathway that their identifiers have in BiGG, VMH, KEGG or MetaCyc, so a group may be only a fragment of its pathway.

- ATP + L-Lysine + UDP-N-acetylmuramoyl-L-alanyl-D-glutamate <=> ADP + Phosphate + H+ + UDP-N-acetylmuramoyl-L-alanyl-D-glutamyl-L-lysine in the cytosol. UDP-N-acetylmuramoyl-L-alanyl-D-glutamate:L-lysine gamma-ligase (ADP-forming) (EC 6.3.2.7), encoded by 1600_._6_._peg_._129.
- H2O + Bactoprenyl diphosphate => Phosphate + 2 H+ + Undecaprenylphosphate in the cytosol. Undecaprenyl-diphosphate phosphohydrolase (EC 3.6.1.27), encoded by 1600_._6_._peg_._1442.
- Undecaprenylphosphate + UDPMurAc(oyl-L-Ala-D-gamma-Glu-L-Lys-D-Ala-D-Ala) <=> UMP + MurAc(oyl-L-Ala-D-gamma-Glu-L-Lys-D-Ala-D-Ala)-diphospho- undecaprenol in the cytosol. UDPMurAc(oyl-L-Ala-D-gamma-Glu-L-Lys-D-Ala-D-Ala):undecaprenyl-phosphate phospho-N-acetylmuramoyl-pentapeptide-transferase (EC 2.7.8.13), encoded by 1600_._6_._peg_._17.
- Undecaprenylphosphate + UDP-N-acetylmuramoyl-L-alanyl-D-glutamyl-6-carboxy-L-lysyl-D-alanyl- D-alanine <=> UMP + Undecaprenyl-diphospho-N-acetylmuramoyl-L-alanyl-D-glutamyl-meso-2-6-diaminopimeloyl-D-alanyl-D-alanine in the cytosol. UDP-N-acetylmuramoyl-L-alanyl-gamma-D-glutamyl-meso-2,6-diaminopimeloyl-D-alanyl-D-alanine:undecaprenyl-phosphate phospho-N-acetylmuramoyl-pentapeptide-transferase (EC 2.7.8.13), encoded by 1600_._6_._peg_._17.
- UDP-N-acetylglucosamine + Undecaprenyl-diphospho-N-acetylmuramoyl-L-alanyl-D-glutamyl-meso-2-6-diaminopimeloyl-D-alanyl-D-alanine <=> UDP + Undecaprenyl-diphospho-N-acetylmuramoyl--N-acetylglucosamine-L-ala-D-glu-meso-2-6-diaminopimeloyl-D-ala-D-ala in the cytosol. UDP-N-acetyl-D-glucosamine:undecaprenyl-diphospho-N-acetylmuramoyl-L-alanyl-gamma-D-glutamyl-meso-2,6-diaminopimeloyl-D-alanyl-D-alanine 4-beta-N-acetylglucosaminlytransferase (EC 2.4.1.227), encoded by 1600_._6_._peg_._19.
- UDP-N-acetylglucosamine + MurAc(oyl-L-Ala-D-gamma-Glu-L-Lys-D-Ala-D-Ala)-diphospho- undecaprenol <=> UDP + Undecaprenyl-diphospho-N-acetylmuramoyl-(N-acetylglucosamine)-L-alanyl-gamma-D-glutamyl-L-lysyl-D-alanyl-D-alanine in the cytosol. UDP-N-acetyl-D-glucosamine:N-acetyl-alpha-D-muramyl(oyl-L-Ala-gamma-D-Glu-L-Lys-D-Ala-D-Ala)-diphosphoundecaprenol 4-beta-N-acetylglucosaminlytransferase (EC 2.4.1.227), encoded by 1600_._6_._peg_._19.
- ATP + NH3 + Undecaprenyl-diphospho-N-acetylmuramoyl-(N-acetylglucosamine)-L-alanyl-gamma-D-glutamyl-L-lysyl-D-alanyl-D-alanine => ADP + Phosphate + H+ + Undecaprenyl-diphospho-N-acetylmuramoyl-(N-acetylglucosamine)-L-alanyl-D-isoglutaminyl-L-lysyl-D-alanyl-D-alanine in the cytosol. Undecaprenyl-diphospho-N-acetylmuramoyl-(N-acetylglucosamine)-L-alanyl-gamma-D-glutamyl-L-lysyl-D-alanyl-D-alanine:ammonia ligase (ADP-forming) (EC 6.3.5.-), encoded by 1600_._6_._peg_._122.

Genes: 1600_._6_._peg_._19, 1600_._6_._peg_._17, 1600_._6_._peg_._129, 1600_._6_._peg_._122, 1600_._6_._peg_._1442

Subsystem: Peptidoglycan biosynthesis